# Teichoic acid biosynthesis - Haemophilus influenzae C486
KEGG pathway hic00552
Organism: Haemophilus influenzae C486 (Prokaryotes > Bacteria > other Gammaproteobacteria > Haemophilus)
Projected from a reference pathway through KEGG orthologs, so not all of it need apply to this organism.
Class: Metabolism > Glycan biosynthesis and metabolism

Reactions:
  UDP-N-acetyl-D-glucosamine + di-trans,poly-cis-Undecaprenyl phosphate => N-Acetyl-alpha-D-glucosaminyl-diphospho-ditrans,octacis-undecaprenol. UDP-N-acetyl-D-glucosamine + di-trans,poly-cis-Undecaprenyl phosphate <=> N-Acetyl-alpha-D-glucosaminyl-diphospho-ditrans,octacis-undecaprenol + UMP (R12859, EC 2.7.8.33). Catalysed by UDP-GlcNAc:undecaprenyl-phosphate/decaprenyl-phosphate GlcNAc-1-phosphate transferase: wecA (NTHIC486_01073).
